FATTY ACID METABOLISM in an organism or community that the file does not name (part 5 of 7)
Subsystem of reduced_model_S30 (LewisLabUCSD/iCHO3K), a genome-scale metabolic model of an organism or community that the file does not name. It holds 1294 reactions and 130 genes.

770. Palmitoyl Coenzyme A Hydrolase
   h2o + cis-7-tetradecenoyl-CoA → H+ + CoA + 7z-tetradecenoic acid  (cytosol)
   Genes: LOC100763447 or LOC100753824 or Acot7 or Baat or LOC100756541 or Them5 or Them4 or LOC100772859 or LOC100773433 or LOC118238884

771. Stearoyl Coenzyme A 9-Desaturase
   H+ + o2 + NADPH + tetradecanoyl-coa (n-c14:0coa) → 2 h2o + NADP+ + (5Z)-tetradecenoyl-CoA(4-)  (cytosol)
   Genes: LOC100750890 or Scd5

772. Long-Chain-Fatty-Acid Coenzyme A Ligase
   atp c10h12n5o13p3 + CoA + 5z-tetradecenoic acid ⇌ amp c10h12n5o7p + diphosphate + (5Z)-tetradecenoyl-CoA(4-)  (cytosol)
   Genes: Acsl4 or Acsbg1 or Acsl3 or Acsbg2 or Slc27a2 or Acsl1 or Acsl6 or Acsl5

773. Palmitoyl Coenzyme A Hydrolase
   h2o + (5Z)-tetradecenoyl-CoA(4-) → H+ + CoA + 5z-tetradecenoic acid  (cytosol)
   Genes: LOC100753222 or LOC100753824 or Acot7 or Baat or LOC100756541 or Them5 or Them4 or LOC100772859 or LOC100773433 or LOC118238884

774. Long-Chain-Fatty-Acid Coenzyme A Ligase
   atp c10h12n5o13p3 + CoA + tridecanoic acid ⇌ amp c10h12n5o7p + diphosphate + tridecanoyl coenzyme a  (cytosol)
   Genes: Acsl4 or Acsbg1 or Acsl3 or Acsbg2 or Slc27a2 or Acsl1 or Acsl6 or Acsl5

775. Palmitoyl Coenzyme A Hydrolase
   h2o + tridecanoyl coenzyme a → H+ + CoA + tridecanoic acid  (cytosol)
   Genes: LOC100753222 or LOC100753824 or Acot7 or Baat or LOC100756541 or Them5 or Them4 or LOC100772859 or LOC100773433 or LOC118238884

776. Very-Long-Chain 3-Oxoacyl Coenzyme A Synthase
   H+ + nervonyl coenzyme a + malonyl coa c24h33n7o19p3s → co2 + CoA + 3-oxo-hexacosenoyl coenzyme a  (cytosol)
   Genes: Elovl5 or Elovl1 or Elovl4 or Elovl3 or Elovl7 or LOC100763438 or Elovl2

777. Very-Long-Chain 3-Oxoacyl Coenzyme A Reductase
   H+ + NADPH + 3-oxo-hexacosenoyl coenzyme a → NADP+ + 3(s)-hydroxy-hexacosenoyl coenzyme a  (cytosol)
   Genes: Hsd17b12

778. Very-Long-Chain (3R)-3-Hydroxyacyl Coenzyme A Dehydratase
   3(s)-hydroxy-hexacosenoyl coenzyme a → h2o + trans,cis-2,17-hexacosadienoyl coenzyme a  (cytosol)
   Genes: Hacd3 or Higd2a or Hacd1 or Hacd4 or Hacd2

779. Very-Long-Chain Enoyl Coenzyme A Reductase
   H+ + NADPH + trans,cis-2,17-hexacosadienoyl coenzyme a → NADP+ + 17z-hexacosenoyl coenzyme a  (cytosol)
   Genes: Tecr or Tecrl

780. Long-Chain-Fatty-Acid Coenzyme A Ligase
   atp c10h12n5o13p3 + CoA + 17z-hexacosenoic acid ⇌ amp c10h12n5o7p + diphosphate + 17z-hexacosenoyl coenzyme a  (cytosol)
   Genes: Acsl4 or Acsbg1 or Acsl3 or Acsbg2 or Slc27a2 or Acsl1 or Acsl6 or Acsl5

781. Palmitoyl Coenzyme A Hydrolase
   h2o + 17z-hexacosenoyl coenzyme a → H+ + CoA + 17z-hexacosenoic acid  (cytosol)
   Genes: LOC100753222 or LOC100753824 or Acot7 or Baat or LOC100756541 or Them5 or Them4 or LOC100772859 or LOC100773433 or LOC118238884

782. Very-Long-Chain 3-Oxoacyl Coenzyme A Synthase
   H+ + malonyl coa c24h33n7o19p3s + 6Z,9Z-octadecadienoyl-CoA → co2 + CoA + 3-oxo-eicosadienoyl coenzyme a  (cytosol)
   Genes: Elovl5 or Elovl1 or Elovl4 or Elovl3 or Elovl7 or LOC100763438 or Elovl2

783. Very-Long-Chain 3-Oxoacyl Coenzyme A Reductase
   H+ + NADPH + 3-oxo-eicosadienoyl coenzyme a → NADP+ + 3(s)-hydroxy-3-oxo-eicosadienoyl coenzyme a  (cytosol)
   Genes: Hsd17b12

784. Very-Long-Chain (3R)-3-Hydroxyacyl Coenzyme A Dehydratase
   3(s)-hydroxy-3-oxo-eicosadienoyl coenzyme a → h2o + trans,cis-2,8,11-eicosatrienoyl coenzyme a  (cytosol)
   Genes: Hacd3 or Higd2a or Hacd1 or Hacd4 or Hacd2

785. Very-Long-Chain Enoyl Coenzyme A Reductase
   H+ + NADPH + trans,cis-2,8,11-eicosatrienoyl coenzyme a → NADP+ + 8z,11z-eicosadienoyl coenzyme a  (cytosol)
   Genes: Tecr or Tecrl

786. Long-Chain-Fatty-Acid Coenzyme A Ligase
   atp c10h12n5o13p3 + CoA + 8z,11z-eicosadienoic acid ⇌ amp c10h12n5o7p + diphosphate + 8z,11z-eicosadienoyl coenzyme a  (cytosol)
   Genes: Acsl4 or Acsbg1 or Acsl3 or Acsbg2 or Slc27a2 or Acsl1 or Acsl6 or Acsl5

787. Palmitoyl Coenzyme A Hydrolase
   h2o + 8z,11z-eicosadienoyl coenzyme a → H+ + CoA + 8z,11z-eicosadienoic acid  (cytosol)
   Genes: LOC100753222 or LOC100753824 or Acot7 or Baat or LOC100756541 or Them5 or Them4 or LOC100772859 or LOC100773433 or LOC118238884

788. HMR 2365
   H+ + o2 + NADPH + 8z,11z-eicosadienoyl coenzyme a → 2 h2o + NADP+ + 5z,8z,11z-eicosatrienoyl coenzyme a  (cytosol)
   Genes: Fads2 or Fads1 or Fads3

789. Long-Chain-Fatty-Acid Coenzyme A Ligase
   atp c10h12n5o13p3 + CoA + 5z,8z,11z-eicosatrienoic acid ⇌ amp c10h12n5o7p + H+ + diphosphate + 5z,8z,11z-eicosatrienoyl coenzyme a  (cytosol)
   Genes: Acsl4 or Acsbg1 or Acsl3 or Acsbg2 or Slc27a2 or Acsl1 or Acsl6 or Acsl5

790. Palmitoyl Coenzyme A Hydrolase
   h2o + 5z,8z,11z-eicosatrienoyl coenzyme a → CoA + 5z,8z,11z-eicosatrienoic acid  (cytosol)
   Genes: LOC100753222 or LOC100753824 or Acot7 or Baat or LOC100756541 or Them5 or Them4 or LOC100772859 or LOC100773433 or LOC118238884

791. Very-Long-Chain 3-Oxoacyl Coenzyme A Synthase
   H+ + malonyl coa c24h33n7o19p3s + cis,cis-11,14-eicosadienoyl-coa → co2 + CoA + 3-oxodocasa-cis,cis-13,16-dienoyl coenzyme a  (cytosol)
   Genes: Elovl5 or Elovl1 or Elovl4 or Elovl3 or Elovl7 or LOC100763438 or Elovl2

792. Very-Long-Chain 3-Oxoacyl Coenzyme A Reductase
   H+ + NADPH + 3-oxodocasa-cis,cis-13,16-dienoyl coenzyme a → NADP+ + (3s)-hydroxy-docasa-cis,cis-13,16-dienoyl coenzyme a  (cytosol)
   Genes: Hsd17b12

793. Very-Long-Chain (3R)-3-Hydroxyacyl Coenzyme A Dehydratase
   (3s)-hydroxy-docasa-cis,cis-13,16-dienoyl coenzyme a → h2o + trans,cis,cis-2,13,16-docasatrienoyl coenzyme a  (cytosol)
   Genes: Hacd3 or Higd2a or Hacd1 or Hacd4 or Hacd2

794. Very-Long-Chain Enoyl Coenzyme A Reductase
   H+ + NADPH + trans,cis,cis-2,13,16-docasatrienoyl coenzyme a → NADP+ + 13z,16z-docosadienoyl coenzyme a  (cytosol)
   Genes: Tecr or Tecrl

795. Long-Chain-Fatty-Acid Coenzyme A Ligase
   atp c10h12n5o13p3 + CoA + 13z,16z-docosadienoic acid ⇌ amp c10h12n5o7p + diphosphate + 13z,16z-docosadienoyl coenzyme a  (cytosol)
   Genes: Acsl4 or Acsbg1 or Acsl3 or Acsbg2 or Slc27a2 or Acsl1 or Acsl6 or Acsl5

796. Palmitoyl Coenzyme A Hydrolase
   h2o + 13z,16z-docosadienoyl coenzyme a → H+ + CoA + 13z,16z-docosadienoic acid  (cytosol)
   Genes: LOC100753222 or LOC100753824 or Acot7 or Baat or LOC100756541 or Them5 or Them4 or LOC100772859 or LOC100773433 or LOC118238884

797. b-ketoacyl synthetase (palmitate, n-C16:0), EC 2.3.1.41, 2.3.1.85
   20 H+ + 14 NADPH + acetyl-coa + 7 malonyl coa c24h33n7o19p3s → 6 h2o + 7 co2 + 14 NADP+ + 8 CoA + hexadecanoate (n-c16:0)  (cytosol)
   Genes: Fasn or (Fasn and LOC100763438) or Elovl5 or Elovl2

798. C160 fatty acid activation
   atp c10h12n5o13p3 + CoA + hexadecanoate (n-c16:0) → amp c10h12n5o7p + diphosphate + palmitoyl-coa (n-c16:0coa)  (cytosol)
   Genes: Acsl1 or Acsl3 or Acsbg1 or Acsl4 or Acsl6 or LOC100772169 or Acsbg2 or Acsl5 or LOC100773414 or Slc27a3

799. acyl-CoA thioesterase (C16:0)
   h2o + palmitoyl-coa (n-c16:0coa) → H+ + CoA + hexadecanoate (n-c16:0)  (cytosol)
   Genes: Acot7 or Acot11 or Acot13 or Acot12 or Them4

800. BiGGRxn48
   H+ + o2 + NADPH + palmitoyl-coa (n-c16:0coa) ⇌ 2 h2o + NADP+ + hexadec-2-enoyl-CoA  (cytosol)
   Genes: LOC100751184 or Scd5

801. fatty-acid--CoA ligase (hexadecenoate)
   atp c10h12n5o13p3 + CoA + hexadecenoate (n-c16:1) ⇌ amp c10h12n5o7p + diphosphate + hexadec-2-enoyl-CoA  (cytosol)
   Genes: Acsl1 or Acsl3 or Acsbg1 or Acsl4 or Acsl6 or LOC100772169 or Acsbg2 or Acsl5 or LOC100773414 or Slc27a3

802. acyl-CoA thioesterase (C16:1)
   h2o + hexadec-2-enoyl-CoA → H+ + CoA + hexadecenoate (n-c16:1)  (cytosol)
   Genes: Acot7 or Acot11 or Acot13 or LOC100773433

803. EC:6.2.1.3
   atp c10h12n5o13p3 + CoA + hexadecenoate (n-c16:1) → amp c10h12n5o7p + diphosphate + trans-hexadec-2-enoyl-coa  (cytosol)
   Genes: Acsl4 or Acsl3 or Acsbg2 or Slc27a2 or Acsl1 or Acsl6 or Acsl5

804. RE3241
   H+ + hexadec-2-enoyl-CoA + malonyl coa c24h33n7o19p3s → co2 + CoA + 3-oxo-(9Z)-octadecenoyl-CoA  (cytosol)
   Genes: Elovl4 or LOC100763438 or Elovl5 or Elovl2

805. RE3242
   H+ + NADPH + 3-oxo-(9Z)-octadecenoyl-CoA ⇌ NADP+ + (S)-3-hyroxy-(9Z)-octadecenoyl-CoA  (cytosol)

806. RE3243
   (S)-3-hyroxy-(9Z)-octadecenoyl-CoA ⇌ h2o + (2E,9Z)-octadecadienoyl-CoA(4-)  (cytosol)

807. RE3244
   H+ + NADPH + (2E,9Z)-octadecadienoyl-CoA(4-) ⇌ NADP+ + octadecenoyl-coa (n-c18:1coa)  (cytosol)

808. HMR 2359
   H+ + o2 + NADPH + octadecenoyl-coa (n-c18:1coa) → 2 h2o + NADP+ + 6Z,9Z-octadecadienoyl-CoA  (cytosol)
   Genes: Fads2 or Fads1 or Fads3

809. acyl-CoA thioesterase (C18:22)
   h2o + 6Z,9Z-octadecadienoyl-CoA → H+ + CoA + linoelaidic acid (all trans c18:2)  (cytosol)
   Genes: Acot7 or Acot11 or Acot13 or LOC100773433

810. fatty-acid--CoA ligase
   atp c10h12n5o13p3 + CoA + linoelaidic acid (all trans c18:2) → amp c10h12n5o7p + diphosphate + 6Z,9Z-octadecadienoyl-CoA  (cytosol)
   Genes: Acsl1 or Acsl3 or Acsbg1 or Acsl4 or Acsl6 or LOC100772169 or Acsbg2 or Acsl5 or LOC100773414 or Slc27a3

811. RE3224
   H+ + octadecenoyl-coa (n-c18:1coa) + malonyl coa c24h33n7o19p3s → co2 + CoA + (11Z)-3-oxoicosa-11-enoyl-CoA  (cytosol)
   Genes: Elovl4 or LOC100763438 or Elovl5 or Elovl2

812. RE3227
   H+ + NADPH + (11Z)-3-oxoicosa-11-enoyl-CoA ⇌ NADP+ + 3(s)-hydroxy-11-cis-eicosenoyl-coa  (cytosol)

813. RE3228
   3(s)-hydroxy-11-cis-eicosenoyl-coa ⇌ h2o + trans,cis-2,11-eicosadienoyl-coa  (cytosol)

814. RE3229
   H+ + NADPH + trans,cis-2,11-eicosadienoyl-coa ⇌ NADP+ + 11-cis-eicosenoyl-coa  (cytosol)

815. Long-Chain-Fatty-Acid Coenzyme A Ligase
   atp c10h12n5o13p3 + CoA + 11-cis-eicosenoate ⇌ amp c10h12n5o7p + diphosphate + 11-cis-eicosenoyl-coa  (cytosol)
   Genes: Acsl4 or Acsbg1 or Acsl3 or Acsbg2 or Slc27a2 or Acsl1 or Acsl6 or Acsl5

816. RE3225
   H+ + malonyl coa c24h33n7o19p3s + 11-cis-eicosenoyl-coa → co2 + CoA + 3-oxo-13cis-docosenoyl-coa  (cytosol)
   Genes: Elovl4 or LOC100763438 or Elovl5 or Elovl2

817. RE3230
   H+ + NADPH + 3-oxo-13cis-docosenoyl-coa ⇌ NADP+ + 3(s)-hydroxy-13cis-docosenoyl-coa  (cytosol)

818. RE3231
   3(s)-hydroxy-13cis-docosenoyl-coa ⇌ h2o + trans,cis-2,13-docosadienoyl-coa  (cytosol)

819. RE3232
   H+ + NADPH + trans,cis-2,13-docosadienoyl-coa ⇌ NADP+ + Docosenoyl-CoA  (cytosol)

820. RE3226
   H+ + Docosenoyl-CoA + malonyl coa c24h33n7o19p3s → co2 + CoA + 3-oxo-cis-15-tetracosaenoyl-coa  (cytosol)
   Genes: Elovl4 or LOC100763438 or Elovl5 or Elovl2

821. RE3234
   H+ + NADPH + 3-oxo-cis-15-tetracosaenoyl-coa ⇌ NADP+ + 3(s)-hydroxy-cis-15-tetracosaenoyl-coa  (cytosol)

822. RE3235
   3(s)-hydroxy-cis-15-tetracosaenoyl-coa ⇌ h2o + trans,cis-2,15-tetracosadienoyl-coa  (cytosol)

823. RE3236
   H+ + NADPH + trans,cis-2,15-tetracosadienoyl-coa ⇌ NADP+ + nervonyl coenzyme a  (cytosol)

824. acyl-coenzyme A thioesterase (n-C24:1CoA)
   h2o + nervonyl coenzyme a → H+ + CoA + nervonic acid  (cytosol)
   Genes: Acot7 or Acot11 or Acot13 or LOC100773433

825. fatty-acid--CoA ligase
   atp c10h12n5o13p3 + CoA + nervonic acid → amp c10h12n5o7p + diphosphate + nervonyl coenzyme a  (cytosol)
   Genes: Slc27a1 or Slc27a2 or Slc27a3 or Slc27a4 or Slc27a5 or Slc27a6

826. acyl-coenzyme A thioesterase (n-C22:1CoA)
   h2o + Docosenoyl-CoA ⇌ H+ + CoA + 13z)-13-docosenoic acid  (cytosol)
   Genes: Acot7 or Acot11 or Acot13 or LOC100773433

827. fatty-acid--CoA ligase (n-C22:1)
   atp c10h12n5o13p3 + CoA + 13z)-13-docosenoic acid → amp c10h12n5o7p + diphosphate + Docosenoyl-CoA  (cytosol)
   Genes: Acsl4 or Acsbg1 or Acsl3 or Acsbg2 or Slc27a2 or Acsl1 or Acsl6 or Acsl5

828. RE3238
   h2o + 11-cis-eicosenoyl-coa ⇌ H+ + CoA + 11-cis-eicosenoate  (cytosol)

829. Stearoyl Coenzyme A 9-Desaturase
   H+ + o2 + NADPH + palmitoyl-coa (n-c16:0coa) → 2 h2o + NADP+ + 7z-hexadecenoyl coenzyme a  (cytosol)
   Genes: LOC100750890 or Scd5

830. Long-Chain-Fatty-Acid Coenzyme A Ligase
   atp c10h12n5o13p3 + CoA + 7z-hexadecenoic acid ⇌ amp c10h12n5o7p + diphosphate + 7z-hexadecenoyl coenzyme a  (cytosol)
   Genes: Acsl4 or Acsbg1 or Acsl3 or Acsbg2 or Slc27a2 or Acsl1 or Acsl6 or Acsl5

831. Palmitoyl Coenzyme A Hydrolase
   h2o + 7z-hexadecenoyl coenzyme a → H+ + CoA + 7z-hexadecenoic acid  (cytosol)
   Genes: LOC100753222 or LOC100753824 or Acot7 or Baat or LOC100756541 or Them5 or Them4 or LOC100772859 or LOC100773433 or LOC118238884

832. Malonyl-CoA-ACP transacylase, EC 2.3.1.-, 2.3.1.0, 2.3.1.39
   acyl carrier protein + malonyl coa c24h33n7o19p3s ⇌ CoA + malonyl-[acyl-carrier protein]  (cytosol)
   Genes: Fasn

833. Fatty-Acid Synthase
   H+ + malonyl-[acyl-carrier protein] + propanoyl-acp → co2 + acyl carrier protein + 3-oxopentanoyl-acp  (cytosol)
   Genes: Fasn

834. Fatty-Acid Synthase
   propanoyl-coa + acyl carrier protein → CoA + propanoyl-acp  (cytosol)
   Genes: Fasn

835. Fatty-Acid Synthase
   H+ + NADPH + 3-oxopentanoyl-acp → NADP+ + 3-hydroxypentanoyl-acp  (cytosol)
   Genes: Fasn

836. Fatty-Acid Synthase
   3-hydroxypentanoyl-acp → h2o + (2e)-pentenoyl-acp  (cytosol)
   Genes: Fasn

837. Fatty-Acid Synthase
   H+ + NADPH + (2e)-pentenoyl-acp → NADP+ + pentanoyl-acp  (cytosol)
   Genes: Fasn

838. Fatty-Acid Synthase
   H+ + malonyl-[acyl-carrier protein] + pentanoyl-acp → co2 + acyl carrier protein + 3-oxoheptanoyl-acp  (cytosol)
   Genes: Fasn

839. Fatty-Acid Synthase
   H+ + NADPH + 3-oxoheptanoyl-acp → NADP+ + 3-hydroxyheptanoyl-acp  (cytosol)
   Genes: Fasn

840. Fatty-Acid Synthase
   3-hydroxyheptanoyl-acp → h2o + (2e)-heptenoyl-acp  (cytosol)
   Genes: Fasn

841. Fatty-Acid Synthase
   H+ + NADPH + (2e)-heptenoyl-acp → NADP+ + heptanoyl-acp  (cytosol)
   Genes: Fasn

842. Fatty-Acid Synthase
   H+ + malonyl-[acyl-carrier protein] + heptanoyl-acp → co2 + acyl carrier protein + 3-oxononanoyl-acp  (cytosol)
   Genes: Fasn

843. Fatty-Acid Synthase
   H+ + NADPH + 3-oxononanoyl-acp → NADP+ + 3-hydroxynonanoyl-acp  (cytosol)
   Genes: Fasn

844. Fatty-Acid Synthase
   3-hydroxynonanoyl-acp → h2o + (2e)-nonenoyl-acp  (cytosol)
   Genes: Fasn

845. Fatty-Acid Synthase
   H+ + NADPH + (2e)-nonenoyl-acp → NADP+ + nonanoyl-acp  (cytosol)
   Genes: Fasn

846. Fatty-Acid Synthase
   H+ + malonyl-[acyl-carrier protein] + nonanoyl-acp → co2 + acyl carrier protein + 3-oxoundecanoyl-acp  (cytosol)
   Genes: Fasn

847. Fatty-Acid Synthase
   H+ + NADPH + 3-oxoundecanoyl-acp → NADP+ + 3-hydroxyundecanoyl-acp  (cytosol)
   Genes: Fasn

848. Fatty-Acid Synthase
   3-hydroxyundecanoyl-acp → h2o + (2e)-undecenoyl-acp  (cytosol)
   Genes: Fasn

849. Fatty-Acid Synthase
   H+ + NADPH + (2e)-undecenoyl-acp → NADP+ + undecanoyl-acp  (cytosol)
   Genes: Fasn

850. Fatty-Acid Synthase
   H+ + malonyl-[acyl-carrier protein] + undecanoyl-acp → co2 + acyl carrier protein + 3-oxotridecanoyl-acp  (cytosol)
   Genes: Fasn

851. Fatty-Acid Synthase
   H+ + NADPH + 3-oxotridecanoyl-acp → NADP+ + 3-hydroxytridecanoyl-acp  (cytosol)
   Genes: Fasn

852. Fatty-Acid Synthase
   3-hydroxytridecanoyl-acp → h2o + (2e)-tridecenoyl-acp  (cytosol)
   Genes: Fasn

853. Fatty-Acid Synthase
   H+ + NADPH + (2e)-tridecenoyl-acp → NADP+ + tridecanoyl-acp  (cytosol)
   Genes: Fasn

854. Oleoyl-[Acyl-Carrier-Protein] Hydrolase
   h2o + tridecanoyl-acp → tridecanoic acid + acyl carrier protein  (cytosol)
   Genes: Olah or Fasn

855. Fatty-Acid Synthase
   H+ + malonyl-[acyl-carrier protein] + tridecanoyl-acp → co2 + acyl carrier protein + 3-oxopentadecanoyl-acp  (cytosol)
   Genes: Fasn

856. Fatty-Acid Synthase
   H+ + NADPH + 3-oxopentadecanoyl-acp → NADP+ + 3-hydroxypentadecanoyl-acp  (cytosol)
   Genes: Fasn

857. Fatty-Acid Synthase
   3-hydroxypentadecanoyl-acp → h2o + (2e)-pentadecenoyl-acp  (cytosol)
   Genes: Fasn

858. Fatty-Acid Synthase
   H+ + NADPH + (2e)-pentadecenoyl-acp → NADP+ + pentadecanoyl-acp  (cytosol)
   Genes: Fasn

859. Oleoyl-[Acyl-Carrier-Protein] Hydrolase
   h2o + pentadecanoyl-acp → pentadecanoate c150 c15h29o2 + acyl carrier protein  (cytosol)
   Genes: Olah or Fasn

860. fatty-acid--CoA ligase
   atp c10h12n5o13p3 + CoA + pentadecanoate c150 c15h29o2 → amp c10h12n5o7p + diphosphate + pentadecanoyl coenzyme a  (cytosol)
   Genes: Acsl3

861. Palmitoyl Coenzyme A Hydrolase
   h2o + pentadecanoyl coenzyme a → H+ + CoA + pentadecanoate c150 c15h29o2  (cytosol)
   Genes: LOC100753222 or LOC100753824 or Acot7 or Baat or LOC100756541 or Them5 or Them4 or LOC100772859 or LOC100773433 or LOC118238884

862. Fatty-Acid Synthase
   H+ + malonyl-[acyl-carrier protein] + pentadecanoyl-acp → co2 + acyl carrier protein + 3-oxoheptadecanoyl-acp  (cytosol)
   Genes: Fasn

863. Fatty-Acid Synthase
   H+ + NADPH + 3-oxoheptadecanoyl-acp → NADP+ + 3-hydroxyheptadecanoyl-acp  (cytosol)
   Genes: Fasn

864. Fatty-Acid Synthase
   3-hydroxyheptadecanoyl-acp → h2o + (2e)-heptadecenoyl-acp  (cytosol)
   Genes: Fasn

865. Fatty-Acid Synthase
   H+ + NADPH + (2e)-heptadecenoyl-acp → NADP+ + heptadecanoyl-acp  (cytosol)
   Genes: Fasn

866. Oleoyl-[Acyl-Carrier-Protein] Hydrolase
   h2o + heptadecanoyl-acp → heptadecanoate c170 c17h33o2 + acyl carrier protein  (cytosol)
   Genes: Olah or Fasn

867. fatty-acid--CoA ligase
   atp c10h12n5o13p3 + CoA + heptadecanoate c170 c17h33o2 → amp c10h12n5o7p + diphosphate + heptadecanoyl coa  (cytosol)
   Genes: Acsl1 or Acsl3 or Acsbg1 or Acsl4 or Acsl6 or LOC100772169 or Acsbg2 or Acsl5 or LOC100773414 or Slc27a3

868. Palmitoyl Coenzyme A Hydrolase
   h2o + heptadecanoyl coa → H+ + CoA + heptadecanoate c170 c17h33o2  (cytosol)
   Genes: LOC100753222 or LOC100753824 or Acot7 or Baat or LOC100756541 or Them5 or Them4 or LOC100772859 or LOC100773433 or LOC118238884

869. RE3103
   H+ + gamma-linolenoyl-coa + malonyl coa c24h33n7o19p3s → co2 + CoA + 3-oxo-dihomo-gama-linolenoyl-coa  (cytosol)
   Genes: Elovl4 or LOC100763438 or Elovl5 or Elovl2

870. RE3161
   H+ + linoleic coenzyme a + malonyl coa c24h33n7o19p3s → co2 + CoA + 3-oxoeicosa-cis,cis-11,14-dienoyl-coa  (cytosol)
   Genes: Elovl4 or LOC100763438 or Elovl5 or Elovl2

871. RE3162
   H+ + NADPH + 3-oxoeicosa-cis,cis-11,14-dienoyl-coa ⇌ NADP+ + (3s)-hydroxy-eicosa-cis,cis-11,14-dienoyl coenzyme a  (cytosol)

872. RE3163
   (3s)-hydroxy-eicosa-cis,cis-11,14-dienoyl coenzyme a ⇌ h2o + trans,cis,cis-2,11,14-eicosatrienoyl-coa  (cytosol)

873. Hydrolysis of Trans, Cis, Cis-2, 11, 14-Eicosatrienoyl Coenzyme A to Trans, Cis, Cis-2, 11, 14-Eicosatrienoic Acid
   h2o + trans,cis,cis-2,11,14-eicosatrienoyl-coa → H+ + CoA + trans,cis,cis-2,11,14-eicosatrienoic acid  (cytosol)
   Genes: LOC100753824 or Acot7 or Acot11 or Acot13

874. RE3165
   H+ + dihomo-gamma-linolenyl coenzyme a + malonyl coa c24h33n7o19p3s → co2 + CoA + 3-oxo-docosa-cis,cis,cis-10,13,16-trienoyl-coa  (cytosol)
   Genes: Elovl4 or LOC100763438 or Elovl5 or Elovl2

875. RE3166
   H+ + NADPH + 3-oxo-docosa-cis,cis,cis-10,13,16-trienoyl-coa ⇌ NADP+ + 3(s)-hydroxy-10,13,16-all-cis-docosatrienoyl-coa  (cytosol)

876. RE3167
   3(s)-hydroxy-10,13,16-all-cis-docosatrienoyl-coa ⇌ h2o + trans,cis,cis,cis-2,10,13,16-docosatetraenoyl-coa  (cytosol)

877. RE3168
   H+ + NADPH + trans,cis,cis,cis-2,10,13,16-docosatetraenoyl-coa ⇌ NADP+ + cis,cis,cis-10,13,16-docosatrienoyl-coa  (cytosol)

878. Long-Chain-Fatty-Acid Coenzyme A Ligase
   atp c10h12n5o13p3 + CoA + 10z,13z,16z-docosatriynoic acid ⇌ amp c10h12n5o7p + diphosphate + cis,cis,cis-10,13,16-docosatrienoyl-coa  (cytosol)
   Genes: Acsl4 or Acsbg1 or Acsl3 or Acsbg2 or Slc27a2 or Acsl1 or Acsl6 or Acsl5

879. Palmitoyl Coenzyme A Hydrolase
   h2o + cis,cis,cis-10,13,16-docosatrienoyl-coa → H+ + CoA + 10z,13z,16z-docosatriynoic acid  (cytosol)
   Genes: LOC100753222 or LOC100753824 or Acot7 or Baat or LOC100756541 or Them5 or Them4 or LOC100772859 or LOC100773433 or LOC118238884

880. GapFill-R03778
   acetyl-coa + octenoyl coenzyme a ⇌ CoA + 3-oxodecanoyl-coa  (cytosol)
   Genes: Hadhb or Scp2

881. GapFill-R04743
   NAD+ + (s)-3-hydroxydecanoyl-coa ⇌ H+ + NADH + 3-oxodecanoyl-coa  (cytosol)
   Genes: Ehhadh or Hadha or Hadh

882. acyl-CoA dehydrogenase (n-9,C18:1)
   FAD + 9-octadecenoyl-coa; cis-9-octadecenoyl-coa → FADH2 + (2E,9Z)-octadecadienoyl-CoA(4-)  (mitochondrion)
   Genes: Acadl or Acadvl or Acad9

883. acyl-CoA dehydrogenase (n-3,C18:3)
   FAD → FADH2  (mitochondrion)
   Genes: Acadl or Acadvl or Acad9

884. acyl-CoA oxidase (n-3,C20:4)
   o2 + eicosatetranoyl-coa; (8z,11z,14z,17z)-eicosatetraenoyl-coa → hydrogen peroxide + eicosa-2e,8z,11z,14z,17z-pentaenoyl-coa  (peroxisome)
   Genes: Acox1

885. 3-hydroxyacyl-CoA dehydratase (n-3,C20:4)
   h2o + eicosa-2e,8z,11z,14z,17z-pentaenoyl-coa ⇌ 3(s)-hydroxy-all-cis-8,11,14,17-eicosatetraenoyl-coa  (peroxisome)
   Genes: Hsd17b4 or Ehhadh

886. 3-hydroxyacyl-CoA dehydrogenase (n-3,C20:4)
   NAD+ + 3(s)-hydroxy-all-cis-8,11,14,17-eicosatetraenoyl-coa → H+ + NADH + 3-oxo-eicosa-8,11,14,17-all-cis-tetraenoyl-coa  (peroxisome)
   Genes: Hsd17b4 or Ehhadh

887. acetyl-CoA C-acyltransferase (n-3,C20:4)
   CoA + 3-oxo-eicosa-8,11,14,17-all-cis-tetraenoyl-coa → acetyl-coa + stearidonyl coenzyme a  (peroxisome)
   Genes: LOC100754813 or LOC100753943

888. peroxisomal acyl-CoA thioesterase (C18:4)
   h2o + stearidonyl coenzyme a → H+ + CoA + stearidonic acid c18:4, n-3  (peroxisome)
   Genes: Them5 or LOC100773433

889. fatty-acid--CoA ligase (n-C18:4)
   CoA + atp c10h12n5o13p3 + stearidonic acid c18:4, n-3 → diphosphate + amp c10h12n5o7p + stearidonyl coenzyme a  (peroxisome)
   Genes: Acsl1 or Acsl3 or Acsl4 or Acsl5 or Acsl6 or Acsbg1 or Acsbg2 or LOC100773414

890. Beta Oxidation of Long Chain Fatty Acid
   5 h2o + o2 + 5 CoA + 5 NAD+ + stearidonyl coenzyme a → hydrogen peroxide + 5 H+ + 5 acetyl-coa + 5 NADH + octanoyl-coa (n-c8:0coa)  (peroxisome)
   Genes: (Acox1 and Hsd17b4 and LOC100754813) or (LOC100754813 and Acox1 and Ehhadh) or (Acox1 and LOC100754813 and Ehhadh) or (Hsd17b4 and LOC100754813 and Acox1)

891. acyl-CoA dehydrogenase (n-3,C22:5)
   clupanodonyl coa + FAD → FADH2 + 2-trans-7,10,13,16,19-all-cis-docosahexaenoyl-coa  (peroxisome)
   Genes: Acox1

892. 3-hydroxyacyl-CoA dehydratase (n-3,C22:5)
   h2o + 2-trans-7,10,13,16,19-all-cis-docosahexaenoyl-coa ⇌ 3(s)-hydroxy-docosa-7,10,13,16,19-all-cis-pentaenoyl-coa  (peroxisome)
   Genes: Hsd17b4 or Ehhadh

893. 3-hydroxyacyl-CoA dehydrogenase (n-3,C22:5)
   NAD+ + 3(s)-hydroxy-docosa-7,10,13,16,19-all-cis-pentaenoyl-coa → H+ + NADH + 3-oxo-docosa-7,10,13,16,19-all-cis-pentaenoyl-coa  (peroxisome)
   Genes: Hsd17b4 or Ehhadh

894. acetyl-CoA C-acyltransferase (n-3,C22:5)
   CoA + 3-oxo-docosa-7,10,13,16,19-all-cis-pentaenoyl-coa → acetyl-coa + timnodonyl coenzyme a  (peroxisome)
   Genes: LOC100754813 or LOC100753943

895. acyl-CoA oxidase (n-3,C20:5)
   o2 + timnodonyl coenzyme a → hydrogen peroxide + (2Z,5Z,8Z,11Z,14Z,17Z)-eicosahexaenoyl-CoA  (peroxisome)
   Genes: Acox1

896. 3-hydroxyacyl-CoA dehydratase (n-3,C20:5)
   h2o + (2Z,5Z,8Z,11Z,14Z,17Z)-eicosahexaenoyl-CoA ⇌ (S)-3-hyroxy-(5Z,8Z,11Z,14Z,17Z)-eicosapentaenoyl-CoA  (peroxisome)
   Genes: Hsd17b4 or Ehhadh

897. 3-hydroxyacyl-CoA dehydrogenase (n-3,C20:5)
   NAD+ + (S)-3-hyroxy-(5Z,8Z,11Z,14Z,17Z)-eicosapentaenoyl-CoA → H+ + NADH + 3-oxo-(5Z,8Z,11Z,14Z,17Z)-eicosapentaenoyl-CoA  (peroxisome)
   Genes: Hsd17b4 or Ehhadh

898. acetyl-CoA C-acyltransferase (n-3,C20:5)
   CoA + 3-oxo-(5Z,8Z,11Z,14Z,17Z)-eicosapentaenoyl-CoA → acetyl-coa + (3z,6z,9z,12z,15z)-octadecapentaenoyl-coa (c18:5 fatty acyl-coa, derived from c20:5)  (peroxisome)
   Genes: LOC100754813 or LOC100753943

899. Dodecenoyl-CoA isomerase (n-3,C18:5)
   (2Z,6Z,9Z,12Z,15Z)-octadecapentenoyl-CoA ⇌ (3z,6z,9z,12z,15z)-octadecapentaenoyl-coa (c18:5 fatty acyl-coa, derived from c20:5)  (peroxisome)
   Genes: Eci2 or Ehhadh

900. Beta oxidation of fatty acid
   h2o + CoA + NAD+ + (3z,6z,9z,12z,15z)-octadecapentaenoyl-coa (c18:5 fatty acyl-coa, derived from c20:5) → H+ + acetyl-coa + NADH + (4Z,7Z,10Z,13Z)-hexadecatetraenoyl-CoA  (peroxisome)
   Genes: Hsd17b4 or (Ehhadh and Scp2) or LOC100753943 or LOC100754813

901. Beta Oxidation of Long Chain Fatty Acid
   h2o + CoA + NAD+ + timnodonyl coenzyme a → H+ + acetyl-coa + NADH + stearidonyl coenzyme a  (peroxisome)
   Genes: (Hsd17b4 or Ehhadh) and (Scp2 or LOC100753943 or LOC100754813)

902. acyl-CoA oxidase (n-6,C24:4)
   o2 + tetracosatetraenoyl coenzyme a → hydrogen peroxide + 2-trans-9,12,15,18-all-cis-tetracosapentaenoyl-coa  (peroxisome)
   Genes: Acox1

903. 3-hydroxyacyl-CoA dehydratase (n-6,C24:4)
   h2o + 2-trans-9,12,15,18-all-cis-tetracosapentaenoyl-coa ⇌ 3(s)-hydroxy-tetracosa-12,15,18,21-all-cis-tetraenoyl-coa  (peroxisome)
   Genes: Hsd17b4 or Ehhadh

904. 3-hydroxyacyl-CoA dehydrogenase (n-6,C24:4)
   NAD+ + 3(s)-hydroxy-tetracosa-12,15,18,21-all-cis-tetraenoyl-coa → H+ + NADH + 3-oxo-tetracosa-9,12,15,18-all-cis-tetraenoyl-coa  (peroxisome)
   Genes: Hsd17b4 or Ehhadh

905. acetyl-CoA C-acyltransferase (n-6,C24:4)
   CoA + 3-oxo-tetracosa-9,12,15,18-all-cis-tetraenoyl-coa → acetyl-coa + adrenyl coenzyme a  (peroxisome)
   Genes: LOC100754813 or LOC100753943

906. acyl-CoA oxidase (n-6,C24:5)
   o2 + tetracosapentaenoyl coenzyme a, n-6 → hydrogen peroxide + (6Z,9Z,12Z,15Z)-tetracosahexaenoyl-CoA  (peroxisome)
   Genes: Acox1

907. 3-hydroxyacyl-CoA dehydratase (n-6,C24:5)
   h2o + (6Z,9Z,12Z,15Z)-tetracosahexaenoyl-CoA ⇌ (S)-3-hydroxy-(6Z,9Z,12Z,15Z,18Z)-tetracosapentaenoyl-CoA  (peroxisome)
   Genes: Hsd17b4 or Ehhadh

908. 3-hydroxyacyl-CoA dehydrogenase (n-6,C24:5)
   NAD+ + (S)-3-hydroxy-(6Z,9Z,12Z,15Z,18Z)-tetracosapentaenoyl-CoA → H+ + NADH + (6Z,9Z,12Z,15Z,18Z)-3-oxotetracosapentaenoyl-CoA(4-)  (peroxisome)
   Genes: Hsd17b4 or Ehhadh

909. acetyl-CoA C-acyltransferase (n-6,C24:5)
   CoA + (6Z,9Z,12Z,15Z,18Z)-3-oxotetracosapentaenoyl-CoA(4-) → acetyl-coa + docosa-4,7,10,13,16-pentaenoyl coenzyme a  (peroxisome)
   Genes: LOC100754813 or LOC100753943

910. acyl-CoA oxidase (n-3,C24:6)
   o2 + tetracosahexaenoyl coenzyme a → hydrogen peroxide + coa molecule that has a modified version of the same 24-carbon fatty acid, with a hydroxyl group added at the third carbon position  (peroxisome)
   Genes: Acox1

911. 3-hydroxyacyl-CoA dehydratase (n-3,C24:6)
   h2o + coa molecule that has a modified version of the same 24-carbon fatty acid, with a hydroxyl group added at the third carbon position ⇌ (3s)-hydroxy-tetracosa-6,9,12,15,18,21-all-cis-hexaenoyl coenzyme a  (peroxisome)
   Genes: Hsd17b4 or Ehhadh

912. 3-hydroxyacyl-CoA dehydrogenase (n-3,C24:6)
   NAD+ + (3s)-hydroxy-tetracosa-6,9,12,15,18,21-all-cis-hexaenoyl coenzyme a → H+ + NADH + 3-oxo-(6Z,9Z,12Z,15Z,18Z,21Z)-tetracosahexaenoyl-CoA  (peroxisome)
   Genes: Hsd17b4 or Ehhadh

913. acetyl-CoA C-acyltransferase (n-3,C24:6)
   CoA + 3-oxo-(6Z,9Z,12Z,15Z,18Z,21Z)-tetracosahexaenoyl-CoA → acetyl-coa + cervonyl coenzyme a  (peroxisome)
   Genes: LOC100754813 or LOC100753943

914. acyl-CoA oxidase (n-3,C22:6)
   o2 + cervonyl coenzyme a → hydrogen peroxide + (2E,4Z,7Z,10Z,13Z,16Z,19Z)-docosaheptaenoyl-coenzyme A  (peroxisome)
   Genes: Acox1

915. 3-hydroxyacyl-CoA dehydratase (n-3,C22:6)
   h2o + (2E,4Z,7Z,10Z,13Z,16Z,19Z)-docosaheptaenoyl-coenzyme A ⇌ 3(s)-hydroxy-docosa-7,10,13,16-all-cis-tetraenoyl-coa  (peroxisome)
   Genes: Hsd17b4 or Ehhadh

916. 3-hydroxyacyl-CoA dehydrogenase (n-3,C22:6)
   NAD+ + 3(s)-hydroxy-docosa-7,10,13,16-all-cis-tetraenoyl-coa → H+ + NADH + (7Z,10Z,13Z,16Z)-3-oxodocosatetraenoyl-CoA(4-)  (peroxisome)
   Genes: Hsd17b4 or Ehhadh

917. acetyl-CoA C-acyltransferase (n-3,C22:6)
   CoA + (7Z,10Z,13Z,16Z)-3-oxodocosatetraenoyl-CoA(4-) → acetyl-coa + timnodonyl coenzyme a  (peroxisome)
   Genes: LOC100754813 or LOC100753943

918. acyl-CoA oxidase (n-C26:0)
   o2 + hexacosanoyl coa n c260coa c47h82n7o17p3s → hydrogen peroxide + trans-2,3-dehydrohexacosanoyl-coa  (peroxisome)
   Genes: Acox1

919. 3-hydroxyacyl-CoA dehydratase (n-C26:0)
   h2o + trans-2,3-dehydrohexacosanoyl-coa ⇌ 3-hydroxyhexacosanoyl coa  (peroxisome)
   Genes: Hsd17b4 or Ehhadh

920. acetyl-CoA C-acyltransferase (n-C26:0)
   CoA + 3-hydroxyhexacosanoyl coa → acetyl-coa + Lignoceroyl coenzyme A  (peroxisome)
   Genes: LOC100754813 or LOC100753943

921. acyl-CoA oxidase (n-C24:0)
   o2 + Lignoceroyl coenzyme A → hydrogen peroxide + (2e)-tetracosenoyl-coa  (peroxisome)
   Genes: Acox1

922. 3-hydroxyacyl-CoA dehydratase (n-C24:0)
   h2o + (2e)-tetracosenoyl-coa ⇌ 3-hydroxytetracosanoyl-coa  (peroxisome)
   Genes: Hsd17b4 or Ehhadh

923. 3-hydroxyacyl-CoA dehydrogenase (n-C24:0)
   NAD+ + 3-hydroxytetracosanoyl-coa → H+ + NADH + 3-oxotetracosanoyl-coa  (peroxisome)
   Genes: Hsd17b4 or Ehhadh

924. acetyl-CoA C-acyltransferase (n-C24:0)
   CoA + 3-oxotetracosanoyl-coa → acetyl-coa + docosanoyl coenzyme a  (peroxisome)
   Genes: LOC100754813 or LOC100753943

925. acyl-CoA oxidase (n-C22:0)
   o2 + docosanoyl coenzyme a → hydrogen peroxide + (2e)-docosenoyl coenzyme a  (peroxisome)
   Genes: Acox1

926. 3-hydroxyacyl-CoA dehydratase (n-C22:0)
   h2o + (2e)-docosenoyl coenzyme a ⇌ 3-hydroxydocosanoyl-coa (4-)  (peroxisome)
   Genes: Hsd17b4 or Ehhadh

927. 3-hydroxyacyl-CoA dehydrogenase (n-C22:0)
   NAD+ + 3-hydroxydocosanoyl-coa (4-) → H+ + NADH + 3-oxodocosanoyl-coa(4-)  (peroxisome)
   Genes: Hsd17b4 or Ehhadh

928. acetyl-CoA C-acyltransferase (n-C22:0)
   CoA + 3-oxodocosanoyl-coa(4-) → acetyl-coa + arachidyl coenzyme a  (peroxisome)
   Genes: LOC100754813 or LOC100753943

929. acyl-CoA oxidase (n-C20:0)
   o2 + arachidyl coenzyme a → hydrogen peroxide + trans-2-icosenoyl-CoA(4-)  (peroxisome)
   Genes: Acox1

930. 3-hydroxyacyl-CoA dehydratase (n-C20:0)
   h2o + trans-2-icosenoyl-CoA(4-) ⇌ 3-hydroxyeicosanoyl-coa (4-)  (peroxisome)
   Genes: Hsd17b4 or Ehhadh

931. 3-hydroxyacyl-CoA dehydrogenase (n-C20:0)
   NAD+ + 3-hydroxyeicosanoyl-coa (4-) → H+ + NADH + 3-oxoicosanoyl-coa(4-)  (peroxisome)
   Genes: Hsd17b4 or Ehhadh

932. acetyl-CoA C-acyltransferase (n-C20:0)
   CoA + 3-oxoicosanoyl-coa(4-) → acetyl-coa + stearoyl-coa (n-c18:0coa)  (peroxisome)
   Genes: LOC100754813 or LOC100753943

933. acyl-CoA oxidase (n-C18:0)
   o2 + stearoyl-coa (n-c18:0coa) → hydrogen peroxide + trans-octadec-2-enoyl-coa  (peroxisome)
   Genes: Acox1

934. peroxisomal acyl-CoA thioesterase (C18:12)
   h2o + trans-octadec-2-enoyl-coa → H+ + CoA + elaidate  (peroxisome)
   Genes: Them5 or LOC100773433

935. fatty-acid--CoA ligase (n-C18:13)
   CoA + atp c10h12n5o13p3 + elaidate → diphosphate + amp c10h12n5o7p + trans-octadec-2-enoyl-coa  (peroxisome)
   Genes: Acsl1 or Acsl3 or Acsl4 or Acsl5 or Acsl6 or Acsbg1 or Acsbg2 or LOC100773414

936. 3-hydroxyacyl-CoA dehydratase (n-C18:0)
   h2o + trans-octadec-2-enoyl-coa ⇌ 3-hydroxyoctadecanoyl-coa(4-)  (peroxisome)
   Genes: Hsd17b4 or Ehhadh

937. 3-hydroxyacyl-CoA dehydrogenase (n-C18:0)
   NAD+ + 3-hydroxyoctadecanoyl-coa(4-) → H+ + NADH + 3-oxooctadecanoyl-coa(4-)  (peroxisome)
   Genes: Hsd17b4 or Ehhadh

938. acetyl-CoA C-acyltransferase (n-C18:0)
   CoA + 3-oxooctadecanoyl-coa(4-) → acetyl-coa + palmitoyl-coa (n-c16:0coa)  (peroxisome)
   Genes: LOC100754813 or LOC100753943

939. acyl-CoA oxidase (n-C16:0)
   o2 + palmitoyl-coa (n-c16:0coa) → hydrogen peroxide + trans-hexadec-2-enoyl-coa  (peroxisome)
   Genes: Acox1

940. 3-hydroxyacyl-CoA dehydratase (n-C16:0)
   h2o + trans-hexadec-2-enoyl-coa ⇌ (s)-3-hydroxyhexadecanoyl-coa  (peroxisome)
   Genes: Ehhadh

941. 3-hydroxyacyl-CoA dehydrogenase (n-C16:0)
   NAD+ + (s)-3-hydroxyhexadecanoyl-coa → H+ + NADH + 3-oxohexadecanoyl-coa  (peroxisome)
   Genes: Hsd17b4 or Ehhadh

942. acetyl-CoA C-acyltransferase (n-C16:0), EC 2.3.1.155, 2.3.1.16, 2.3.1.9
   CoA + 3-oxohexadecanoyl-coa → acetyl-coa + tetradecanoyl-coa (n-c14:0coa)  (peroxisome)
   Genes: LOC100754813 or LOC100753943

943. acyl-CoA oxidase (n-C14:0)
   o2 + tetradecanoyl-coa (n-c14:0coa) → hydrogen peroxide + (2e)-tetradecenoyl coenzyme a  (peroxisome)
   Genes: Acox3 or Acox1

944. 3-hydroxyacyl-CoA dehydratase (n-C14:0)
   h2o + (2e)-tetradecenoyl coenzyme a ⇌ (s)-3-hydroxytetradecanoyl-coa  (peroxisome)
   Genes: Hsd17b4 or Ehhadh

945. 3-hydroxyacyl-CoA dehydrogenase (n-C14:0)
   NAD+ + (s)-3-hydroxytetradecanoyl-coa → H+ + NADH + 3-oxotetradecanoyl-coa  (peroxisome)
   Genes: Hsd17b4 or Ehhadh

946. acetyl-CoA C-acyltransferase (n-C14:0), EC 2.3.1.16, 2.3.1.9
   CoA + 3-oxotetradecanoyl-coa → acetyl-coa + dodecanoyl-coa (n-c12:0coa)  (peroxisome)
   Genes: LOC100754813 or LOC100753943

947. acyl-CoA oxidase (n-C12:0)
   o2 + dodecanoyl-coa (n-c12:0coa) → hydrogen peroxide + trans-dodec-2-enoyl-coa  (peroxisome)
   Genes: Acox3 or Acox1

948. peroxisomal acyl-CoA thioesterase (C14:0)
   h2o + tetradecanoyl-coa (n-c14:0coa) → H+ + CoA + tetradecanoate (n-c14:0)  (peroxisome)
   Genes: Them5 or LOC100773433

949. fatty-acid--CoA ligase (n-C14:0)
   CoA + atp c10h12n5o13p3 + tetradecanoate (n-c14:0) → diphosphate + amp c10h12n5o7p + tetradecanoyl-coa (n-c14:0coa)  (peroxisome)
   Genes: Acsl3

950. peroxisomal acyl-CoA thioesterase (C16:0), EC 3.1.2.2, 3.1.2.22
   h2o + palmitoyl-coa (n-c16:0coa) → H+ + CoA + hexadecanoate (n-c16:0)  (peroxisome)
   Genes: LOC100761464 or LOC100772859 or LOC100773723 or LOC100753522 or LOC100753222 or Ppt1 or Ppt2

951. fatty-acid--CoA ligase (n-C16:0)
   CoA + atp c10h12n5o13p3 + hexadecanoate (n-c16:0) → diphosphate + amp c10h12n5o7p + palmitoyl-coa (n-c16:0coa)  (peroxisome)
   Genes: Acsl1 or Acsl3 or Acsbg1 or Acsl4 or Acsl6 or LOC100772169 or Acsbg2 or Acsl5 or LOC100773414 or Slc27a3

952. peroxisomal acyl-CoA thioesterase (C18:0)
   h2o + stearoyl-coa (n-c18:0coa) → H+ + CoA + octadecanoate (n-c18:0)  (peroxisome)
   Genes: LOC100761464 or LOC100772859 or LOC100773723 or LOC100753522 or LOC100773433 or Baat

953. fatty-acid--CoA ligase (n-C18:0)
   CoA + atp c10h12n5o13p3 + octadecanoate (n-c18:0) → diphosphate + amp c10h12n5o7p + stearoyl-coa (n-c18:0coa)  (peroxisome)
   Genes: Acsl1 or Acsl3 or Acsl4 or Acsl5 or Acsl6 or Acsbg1 or Acsbg2 or LOC100773414

954. peroxisomal acyl-CoA thioesterase (C20:0)
   h2o + arachidyl coenzyme a → H+ + CoA + arachidate  (peroxisome)
   Genes: LOC100761464 or LOC100772859 or LOC100773723 or LOC100753522 or Ppt1 or LOC100773433

955. fatty-acid--CoA ligase (n-C20:0)
   CoA + atp c10h12n5o13p3 + arachidate → diphosphate + amp c10h12n5o7p + arachidyl coenzyme a  (peroxisome)
   Genes: Acsl1 or Acsl3 or Acsl4 or Acsl5 or Acsl6 or Acsbg2 or LOC100773414

956. peroxisomal acyl-CoA thioesterase (C22:0)
   h2o + docosanoyl coenzyme a → H+ + CoA + behenate, docosanoate  (peroxisome)
   Genes: LOC100761464 or LOC100772859 or LOC100773723 or LOC100753522 or LOC100773433 or Baat

957. fatty-acid--CoA ligase (n-C22:0)
   CoA + atp c10h12n5o13p3 + behenate, docosanoate → diphosphate + amp c10h12n5o7p + docosanoyl coenzyme a  (peroxisome)
   Genes: Acsl1 or Acsl3 or Slc27a2 or Slc27a2 or Acsl4 or Acsl6 or LOC100772169 or Acsbg2 or Acsl5 or LOC100773414

958. acyl-coenzyme A thioesterase (n-C18:1CoA)
   h2o + 9-octadecenoyl-coa; cis-9-octadecenoyl-coa → H+ + CoA + octadecenoate (n-c18:1)  (cytosol)
   Genes: Acot7 or Acot11 or Acot13 or Acot12 or Them4

959. C181 fatty acid activation
   atp c10h12n5o13p3 + CoA + octadecenoate (n-c18:1) → amp c10h12n5o7p + diphosphate + octadecenoyl-coa (n-c18:1coa)  (cytosol)
   Genes: Acsl1 or Acsl3 or Acsbg1 or Acsl4 or Acsl6 or LOC100772169 or Acsbg2 or Acsl5 or LOC100773414 or Slc27a3